(95) Transporter- Organic sulphate in an organism or community that the file does not name
Subsystem of Model Exported from COBRA Toolbox (Porthmeus/MeMoMe), a genome-scale metabolic model of an organism or community that the file does not name. It holds 5 reactions.

1. methanesulfonate transport via ABC system (rxn05621)
   H2O [cytosol] + ATP [cytosol] + methanesulfonate [extracellular space] => ADP [cytosol] + Phosphate [cytosol] + H+ [cytosol] + methanesulfonate [cytosol]

2. sulfoacetate transport via ABC system (rxn05656)
   H2O [cytosol] + ATP [cytosol] + Sulfoacetate [extracellular space] => ADP [cytosol] + Phosphate [cytosol] + H+ [cytosol] + Sulfoacetate [cytosol]

3. hexanesulfonate transport via ABC system (rxn05585)
   H2O [cytosol] + ATP [cytosol] + hexanesulfonate [extracellular space] => ADP [cytosol] + Phosphate [cytosol] + H+ [cytosol] + hexanesulfonate [cytosol]

4. ethanesulfonate transport via ABC system (rxn05552)
   H2O [cytosol] + ATP [cytosol] + ethanesulfonate [extracellular space] => ADP [cytosol] + Phosphate [cytosol] + H+ [cytosol] + ethanesulfonate [cytosol]

5. butanesulfonate transport via ABC system (rxn05512)
   H2O [cytosol] + ATP [cytosol] + butanesulfonate [extracellular space] => ADP [cytosol] + Phosphate [cytosol] + H+ [cytosol] + butanesulfonate [cytosol]